Clostridium beijerinckii NCIMB 8052 (cgj-tang/MAMBO_MCMC_run): NAD Metabolism
Organism: Clostridium beijerinckii NCIMB 8052
7 reactions and 7 genes.
The model file names no subsystems; reactions are grouped by the subsystem or pathway that their identifiers have in BiGG, VMH, KEGG or MetaCyc, so a group may be only a fragment of its pathway.

reaction | equation | compartment | EC | gene rule | PMID
ASPO7: L-aspartate oxidase | L-aspartate(1-) + FMN -> Reduced FMN + H+ + Iminoaspartate | cytosol | 1.4.3.16 | 290402.34.peg.787 | -
NADS2: NAD synthase (glutamine-hydrolysing) | ATP + Deamino-NAD+ + L-glutamine + H2O -> AMP + L-glutamate(1-) + H+ + NAD+ + Diphosphate | cytosol | 6.3.5.1 | g.689.peg.93 | -
NT5C: Nicotinate D-ribonucleotide phosphohydrolase | H2O + Nicotinate D-ribonucleotide -> Nicotinate D-ribonucleoside + phosphate | cytosol | 3.1.3.5 | g.689.peg.4235 | -
NP1_r: nucleotide phosphatase | H+ + Nicotinate + alpha-D-Ribose 1-phosphate <-> Nicotinate D-ribonucleoside + phosphate | cytosol | 2.4.2.1 | g.689.peg.2403 or g.689.peg.3110 | -
NMNPH: NMN phosphatase | ADP + H+ + NMN -> ATP + N-Ribosylnicotinamide | cytosol | 3.1.3.2 | g.689.peg.481 | -
PNP: purine-nucleoside phosphorylase | phosphate + N-Ribosylnicotinamide <-> H+ + Nicotinamide + alpha-D-Ribose 1-phosphate | cytosol | 3.4.2.1 | g.689.peg.2403 or g.689.peg.3110 | -
NMNS: NMN synthetase | H+ + Nicotinamide + 5-Phospho-alpha-D-ribose 1-diphosphate -> NMN + Diphosphate | cytosol | 2.7.4.6 | g.689.peg.1895 | -

Genes: 290402.34.peg.787, g.689.peg.93, g.689.peg.481, g.689.peg.1895, g.689.peg.2403, g.689.peg.3110, g.689.peg.4235